EMBL GEMs Rhodopseudomonas palustris BisA53: Vitamins and Cofactor Biosynthesis
Organism: Rhodopseudomonas palustris BisA53
4 reactions and 4 genes.
The model file names no subsystems; reactions are grouped by the subsystem or pathway that their identifiers have in BiGG, VMH, KEGG or MetaCyc, so a group may be only a fragment of its pathway.

reaction | equation | compartment | EC | gene rule | PMID
ACPS: Acyl Carrier Protein Synthase | Coenzyme A + H2O -> 2 H+ + Pantetheine 4'-phosphate + Adenosine 3',5'-bisphosphate | cytosol | 3.6.1.- | WP_049767352.1 | -
PPNCL: Phosphopantothenate-cysteine ligase | D-4'-Phosphopantothenate + CTP + L-Cysteine -> N-((R)-4-Phosphopantothenoyl)-L-cysteine + CDP + H+ + Phosphate | cytosol | 6.3.2.5 | WP_011661920.1 | -
CPPPGOAN2: Oxygen Independent coproporphyrinogen-III oxidase | 2 S-Adenosyl-L-methionine + Coproporphyrinogen III + 2 Nicotinamide adenine dinucleotide phosphate - reduced + 2 Ferredoxin (oxidized form 4:2) -> 2 CO2 + 2 5'-Deoxyadenosine + 2 H+ + 2 L-Methionine + 2 Nicotinamide adenine dinucleotide phosphate + Protoporphyrinogen IX + 2 Ferredoxin (reduced form 4:2) | cytosol | - | WP_041800211.1 | -
MECDPDH4: 2C-methyl-D-erythritol 2,4 cyclodiphosphate dehydratase | 2-C-methyl-D-erythritol 2,4-cyclodiphosphate + H+ + Ferredoxin (reduced form 4:2) -> 1-hydroxy-2-methyl-2-(E)-butenyl 4-diphosphate + H2O + Ferredoxin (oxidized form 4:2) | cytosol | - | WP_011661637.1 | -

Genes: WP_049767352.1, WP_041800211.1, WP_011661637.1, WP_011661920.1